AGORA2 Escherichia coli P0304777 12: Thiamine metabolism
Organism: Escherichia coli P0304777 12
14 reactions and 14 genes.

1. 4-amino-5-hydroxymethyl-2-methylpyrimidine synthetase
   5-amino-1-(5-phospho-D-ribosyl)imidazole + H2O → 4-Amino-5-hydroxymethyl-2-methylpyrimidine + glycolaldehyde + 0.5 O2 + phosphate  (cytosol)
   Genes: ECP030477712_RS21490

2. hydroxymethylpyrimidine kinase (ATP), EC 2.7.1.49
   4-Amino-5-hydroxymethyl-2-methylpyrimidine + ATP → 4-Amino-2-methyl-5-phosphomethylpyrimidine + ADP + H+  (cytosol)
   Genes: ECP030477712_RS11120

3. phosphomethylpyrimidine kinase, EC 2.7.4.7
   4-Amino-2-methyl-5-phosphomethylpyrimidine + ATP → 2-Methyl-4-amino-5-hydroxymethylpyrimidine diphosphate + ADP  (cytosol)
   Genes: 1116173.3.2202_18.peg

4. thiamine-phosphate diphosphorylase, EC 2.5.1.3
   2-Methyl-4-amino-5-hydroxymethylpyrimidine diphosphate + 4-Methyl-5-(2-phosphoethyl)-thiazole + H+ → Diphosphate + Thiamin monophosphate  (cytosol)
   Genes: ECP030477712_RS21485

5. Thiamin Phosphatase, EC 3.1.3.1, 3.1.3.100, 3.1.3.2
   H2O + Thiamin monophosphate → phosphate + Thiamin  (cytosol)

6. thiamine kinase, EC 2.7.1.89
   ATP + Thiamin → ADP + H+ + Thiamin monophosphate  (cytosol)
   Genes: ECP030477712_RS05770

7. thiamine-phosphate kinase, EC 2.7.4.16
   ATP + Thiamin monophosphate → ADP + Thiamine diphosphate  (cytosol)
   Genes: ECP030477712_RS01995

8. Thiamine-phosphate diphosphorylase
   2-Methyl-4-amino-5-hydroxymethylpyrimidine diphosphate + 4-Methyl-5-[2-(phosphonooxy)ethyl]-1,3-thiazole-2-carboxylate + 2 H+ ⇌ CO2 + Diphosphate + Thiamin monophosphate  (cytosol)
   Genes: 1116173.3.4260_5.peg

9. 4-amino-2-methyl-5-phosphomethylpyrimidine synthetase
   5-amino-1-(5-phospho-D-ribosyl)imidazole + H2O + NAD+ → 4-Amino-2-methyl-5-phosphomethylpyrimidine + 2 Formate + 3 H+ + NADH  (cytosol)

10. 4-amino-2-methyl-5-phosphomethylpyrimidine synthetase
   5-amino-1-(5-phospho-D-ribosyl)imidazole + S-Adenosyl-L-methionine → 4-Amino-2-methyl-5-phosphomethylpyrimidine + carbon monoxide + 5-Deoxyadenosine + Formate + 2 H+ + L-methionine  (cytosol)
   Genes: 1116173.3.4261_16.peg

11. hydroxyethylthiazole kinase, EC 2.7.1.50
   4-Methyl-5-(2-hydroxyethyl)-thiazole + ATP → 4-Methyl-5-(2-phosphoethyl)-thiazole + ADP + H+  (cytosol)
   Genes: ECP030477712_RS11125

12. tRNA uracil 4-sulfurtransferase
   Adenylyl-[ThiS protein] + S-sulfanylcysteine-[IscS protein] + NADPH ⇌ AMP + HS-[IscS protein] + NADP+ + Thiocarboxy-[ThiS protein]  (cytosol)
   Genes: 1116173.3.416_21.peg

13. Thiazole synthase
   1-deoxy-D-xylulose 5-phosphate + Iminoglycine + Thiocarboxy-[ThiS protein] ⇌ 2-[(2R,5Z)-2-Carboxy-4-methylthiazol-5(2H)-ylidene]ethyl phosphate + 2 H2O + H+ + [ThiS protein]  (cytosol)
   Genes: 1116173.3.4257.peg

14. thiazole phosphate synthesis
   ATP + L-cysteine + 1-deoxy-D-xylulose 5-phosphate + L-tyrosine → 4-Hydroxy-benzyl alcohol + 4-Methyl-5-(2-phosphoethyl)-thiazole + L-alanine + AMP + CO2 + H2O + H+ + Diphosphate  (cytosol)
   Genes: ECP030477712_RS21470 and unknown genes and ECP030477712_RS21480 and unknown gene and ECP030477712_RS21475

Genes: ECP030477712_RS21490, 1116173.3.4261_16.peg, 1116173.3.4257.peg, ECP030477712_RS11125, ECP030477712_RS11120, 1116173.3.2202_18.peg, 1116173.3.416_21.peg, ECP030477712_RS21470, ECP030477712_RS21480, ECP030477712_RS21475, ECP030477712_RS05770, ECP030477712_RS01995, ECP030477712_RS21485, 1116173.3.4260_5.peg